Glutathione metabolism in Pyrococcus furiosus COM1
Subsystem of Path2Models BMID000000142275, a genome-scale metabolic model of Pyrococcus furiosus COM1. It holds 4 reactions and 2 genes.
The model assigns no subsystems; reactions are grouped by the KEGG pathway of their KEGG reaction, so a group may be only a fragment of its pathway. Arrows are two-way because the pipeline did not curate directions.

- H(+) + 5'-S-methyl-5'-thioadenosine + spermine(4+) <-> spermidine(3+) + S-adenosylmethioninaminium in the intracellular. S-adenosylmethioninamine:spermidine 3-aminopropyltransferase (EC 2.5.1.16, 2.5.1.22), encoded by speE.
- H(+) + spermidine(3+) + 5'-S-methyl-5'-thioadenosine <-> putrescine + S-adenosylmethioninaminium in the intracellular. S-adenosylmethioninamine:putrescine 3-aminopropyltransferase (EC 2.5.1.16), encoded by speE.
- H(+) + 5'-S-methyl-5'-thioadenosine + aminopropylcadaverine <-> S-adenosylmethioninaminium + cadaverine in the intracellular. S-adenosylmethioninamine:cadaverine 3-aminopropyltransferase (EC 2.5.1.16), encoded by speE.
- CO(2) + 2-oxoglutarate + NADPH <-> NADP(+) + isocitrate(3-) in the intracellular. Isocitrate:NADP+ oxidoreductase (decarboxylating) (EC 1.1.1.42), encoded by PFC_RS00070.